Transport reactions in Homo sapiens (part 3 of 21)
Subsystem of blankName (saracardoso/Metabolic_Models), a genome-scale metabolic model of Homo sapiens. It holds 4034 reactions and 586 genes.

315. MAR06162
   bilirubin-monoglucuronoside [extracellular] + HCO3- [cytosol] + S-glutathionyl-ethacrynic acid [cytosol] -> bilirubin-monoglucuronoside [cytosol] + HCO3- [extracellular] + S-glutathionyl-ethacrynic acid [extracellular]
   Genes: SLCO1B1
   Evidence: PMID 14579113, 11076396 Closed in the default model.

316. MAR08632
   bilirubin-monoglucuronoside [extracellular] + HCO3- [cytosol] -> bilirubin-monoglucuronoside [cytosol] + HCO3- [extracellular]
   Genes: SLCO1B3 or SLCO1B1

317. MAR06109
   bilirubin [extracellular] + HCO3- [cytosol] + S-glutathionyl-2-4-dinitrobenzene [cytosol] -> bilirubin [cytosol] + HCO3- [extracellular] + S-glutathionyl-2-4-dinitrobenzene [extracellular]
   Genes: SLCO1A2 and SLCO1B3
   Evidence: PMID 14579113, 11076396 Closed in the default model.

318. MAR06110
   bilirubin [extracellular] + HCO3- [cytosol] + S-glutathionyl-ethacrynic acid [cytosol] -> bilirubin [cytosol] + HCO3- [extracellular] + S-glutathionyl-ethacrynic acid [extracellular]
   Genes: SLCO1A2 and SLCO1B3
   Evidence: PMID 14579113, 11076396 Closed in the default model.

319. MAR06243
   serotonin [cytosol] -> serotonin [extracellular]
   Genes: SLC22A2 or SLC22A3 or SLC29A4 or SLC22A1
   Evidence: PMID 12883891 Closed in the default model.

320. MAR06215
   GSH [cytosol] + HCO3- [cytosol] + serotonin [extracellular] -> GSH [extracellular] + HCO3- [extracellular] + serotonin [cytosol]
   Genes: SLCO1A2 and SLCO1B3
   Evidence: PMID 14579113 Closed in the default model.

321. Serotonin Transport by Ent4
   H+ [extracellular] + serotonin [extracellular] <-> H+ [cytosol] + serotonin [cytosol]
   Genes: SLC29A4

322. MAR06244
   2 K+ [cytosol] + 2 Na+ [extracellular] + serotonin [extracellular] -> 2 K+ [extracellular] + 2 Na+ [cytosol] + serotonin [cytosol]
   Genes: SLC6A4 Closed in the default model.

323. MAR09612
   Na+ [extracellular] + serotonin [extracellular] -> Na+ [cytosol] + serotonin [cytosol] Closed in the default model.

324. MAR06241
   noradrenaline [cytosol] -> noradrenaline [extracellular]
   Genes: SLC22A2 or SLC22A3 or SLC29A4 or SLC22A1
   Evidence: PMID 12883891 Closed in the default model.

325. MAR06214
   GSH [cytosol] + HCO3- [cytosol] + noradrenaline [extracellular] -> GSH [extracellular] + HCO3- [extracellular] + noradrenaline [cytosol]
   Genes: SLCO1A2 and SLCO1B3
   Evidence: PMID 14579113 Closed in the default model.

326. MAR07637
   2 ATP [cytosol] + 2 H2O [cytosol] + 3 noradrenaline [cytosol] -> 2 ADP [cytosol] + 2 H+ [cytosol] + 3 noradrenaline [extracellular] + 2 Pi [cytosol]
   Genes: SLC18A1 or SLC18A2

327. MAR06242
   2 Na+ [extracellular] + noradrenaline [extracellular] -> 2 Na+ [cytosol] + noradrenaline [cytosol]
   Genes: SLC6A2 or SLC6A3 Closed in the default model.

328. Secretion of Noradrenaline  via Secretory Vesicle (ATP Driven), EC 2.7.7.18
   ATP [cytosol] + H2O [cytosol] + noradrenaline [cytosol] -> ADP [cytosol] + H+ [cytosol] + noradrenaline [extracellular] + Pi [cytosol]
   Genes: SLC18A1 or SLC18A2
   Evidence: PMID 12827358, 15383652 Closed in the default model.

329. MAR09615
   Na+ [extracellular] + noradrenaline [extracellular] -> Na+ [cytosol] + noradrenaline [cytosol]
   Genes: SLC6A2 or SLC6A3 Closed in the default model.

330. MAR06530
   chloride [extracellular] + 2 sulfate [cytosol] -> chloride [cytosol] + 2 sulfate [extracellular]
   Genes: SLC26A6

331. MAR07699
   2 Na+ [extracellular] + sulfate [extracellular] -> 2 Na+ [cytosol] + sulfate [cytosol]
   Genes: SLC13A1 or SLC13A4 Closed in the default model.

332. MAR07770
   sulfate [cytosol] <-> sulfate [lysosome]

333. Active Transport, EC 4.1.3.6
   ATP [cytosol] + H2O [cytosol] + sulfate [cytosol] -> ADP [cytosol] + H+ [cytosol] + Pi [cytosol] + sulfate [extracellular]
   Evidence: PMID 15297262 Closed in the default model.

334. MAR07700
   3 Na+ [extracellular] + sulfate [extracellular] -> 3 Na+ [cytosol] + sulfate [cytosol]
   Genes: SLC13A1 Closed in the default model.

335. Transport of 5-Hydroxyindoleacetate
   sulfate [cytosol] + 5-hydroxyindoleacetate [extracellular] <-> 5-hydroxyindoleacetate [cytosol] + sulfate [extracellular]
   Genes: SLC4A1

336. MAR08736
   oxalate [cytosol] + 2 sulfate [extracellular] -> oxalate [extracellular] + 2 sulfate [cytosol]
   Genes: SLC26A6 Closed in the default model.

337. MAR07902
   2 HCO3- [cytosol] + oxalate [extracellular] -> 2 HCO3- [extracellular] + oxalate [cytosol]
   Genes: SLC26A3 or SLC26A1 or SLC26A2 Closed in the default model.

338. MAR06531
   2 chloride [extracellular] + oxalate [cytosol] -> 2 chloride [cytosol] + oxalate [extracellular]
   Genes: SLC26A6

339. MAR06331
   oxalate [cytosol] + Pi [mitochondria] -> oxalate [mitochondria] + Pi [cytosol]
   Genes: SLC25A10
   Evidence: PMID 14598172, 10585886, 4424886, 4441366, 5099217, 8329439 Closed in the default model.

340. Mitochondrial Carrier (Mc) Tcdb:2.A.29.7.2
   citrate [mitochondria] + oxalate [cytosol] -> citrate [cytosol] + oxalate [mitochondria]
   Genes: SLC25A1
   Evidence: PMID 14598172, 16919238, 17173541, 18406340, 8132483 Closed in the default model.

341. Mitochondrial Carrier (Mc) Tcdb:2.A.29.7.2
   citrate [cytosol] + succinate [mitochondria] <-> citrate [mitochondria] + succinate [cytosol]
   Genes: SLC25A1
   Evidence: PMID 14598172, 16919238, 17173541, 18406340, 8132483

342. MAR04862
   Pi [mitochondria] + succinate [cytosol] -> Pi [cytosol] + succinate [mitochondria]
   Genes: SLC25A10
   Evidence: PMID 14598172, 10585886, 4424886, 4441366, 5099217, 8329439 Closed in the default model.

343. MAR04863
   succinate [cytosol] + sulfate [mitochondria] -> succinate [mitochondria] + sulfate [cytosol]
   Genes: SLC25A10
   Evidence: PMID 14598172, 10585886, 4424886, 4441366, 5099217, 8329439 Closed in the default model.

344. Transport of Quinolinic Acid
   sulfate [cytosol] + quinolinate [extracellular] <-> quinolinate [cytosol] + sulfate [extracellular]
   Genes: SLC22A6

345. MAR09590
   2 H+ [extracellular] + sulfate [extracellular] -> 2 H+ [cytosol] + sulfate [cytosol]
   Genes: SLC26A1 or SLC26A2 Closed in the default model.

346. Transport of Methylmalonate, Antiport with Sulphate
   methylmalonate [cytosol] + sulfate [extracellular] -> sulfate [cytosol] + methylmalonate [extracellular]
   Evidence: PMID 18213522 Closed in the default model.

347. MAR04864
   succinate [cytosol] + sulfite [mitochondria] -> succinate [mitochondria] + sulfite [cytosol]
   Genes: SLC25A10
   Evidence: PMID 14598172, 10585886, 4424886, 4441366, 5099217, 8329439 Closed in the default model.

348. MAR06987
   succinate [cytosol] <-> succinate [peroxisome]

349. Mitochondrial Carrier (Mc) Tcdb:2.A.29.7.2
   isocitrate [mitochondria] + oxalate [cytosol] -> isocitrate [cytosol] + oxalate [mitochondria]
   Genes: SLC25A1
   Evidence: PMID 14598172, 16919238, 17173541, 18406340, 8132483 Closed in the default model.

350. Folate Transport by OATP
   folate [extracellular] + HCO3- [cytosol] -> folate [cytosol] + HCO3- [extracellular]
   Genes: SLCO1A2 or SLCO1B1 Closed in the default model.

351. MAR07685
   hydroxide [extracellular] + THF [cytosol] <-> hydroxide [cytosol] + THF [extracellular]
   Genes: SLC19A1
   Evidence: PMID 9602167

352. MAR07686
   hydroxide [cytosol] + thiamin-P [extracellular] -> hydroxide [extracellular] + thiamin-P [cytosol]
   Genes: SLC19A1
   Evidence: PMID 9602167 Closed in the default model.

353. MAR07683
   5-methyl-THF [cytosol] + hydroxide [extracellular] -> 5-methyl-THF [extracellular] + hydroxide [cytosol]
   Genes: SLC19A1
   Evidence: PMID 9602167 Closed in the default model.

354. MAR03916
   5-methyl-THF [cytosol] <-> 5-methyl-THF [extracellular]
   Genes: FOLR1 or FOLR3

355. 5-Methyltetrahydrofolate Transport via Anion Exchange
   5-methyl-THF [extracellular] + H2O [cytosol] -> 5-methyl-THF [cytosol] + H2O [extracellular]
   Genes: SLC19A1
   Evidence: PMID 11375437, 14770311 Closed in the default model.

356. MAR08745
   hydroxide [cytosol] + thiamin-P [mitochondria] -> hydroxide [mitochondria] + thiamin-P [cytosol] Closed in the default model.

357. Thiamine Monophosphate Transport, Mitochondrial
   H2O [mitochondria] + thiamin-P [cytosol] -> H2O [cytosol] + thiamin-P [mitochondria]
   Evidence: PMID 12014993, 9755848 Closed in the default model.

358. Hydroxyprogesterone Transport, Antiport
   20alpha-hydroxy-4-pregnen-3-one [extracellular] + hydroxide [cytosol] -> 20alpha-hydroxy-4-pregnen-3-one [cytosol] + hydroxide [extracellular]
   Genes: SLC19A1
   Evidence: PMID 17687501 Closed in the default model.

359. MAR07977
   20alpha-hydroxy-4-pregnen-3-one [cytosol] <-> 20alpha-hydroxy-4-pregnen-3-one [extracellular]

360. Hydroxyprogesterone Transport, Active
   20alpha-hydroxy-4-pregnen-3-one [extracellular] + ATP [cytosol] + H2O [cytosol] + Na+ [extracellular] -> 20alpha-hydroxy-4-pregnen-3-one [cytosol] + ADP [cytosol] + H+ [cytosol] + Na+ [cytosol] + Pi [cytosol]
   Evidence: PMID 14980004 Closed in the default model.

361. MAR07687
   3 hydroxide [extracellular] + thiamin-PPP [cytosol] -> 3 hydroxide [cytosol] + thiamin-PPP [extracellular]
   Genes: SLC19A1
   Evidence: PMID 9602167 Closed in the default model.

362. Transport of Trans-4-Coumarate, Extracellular
   4-coumarate [cytosol] + hydroxide [extracellular] <-> hydroxide [cytosol] + 4-coumarate [extracellular]
   Genes: SLC22A11
   Evidence: PMID 21538853, 17229912

363. Transport by Rfc into Extracellular Space
   hydroxide [cytosol] + 5,10-methylene-THF [extracellular] -> 5,10-methylene-THF [cytosol] + hydroxide [extracellular]
   Genes: SLC19A1
   Evidence: PMID 12852262 Closed in the default model.

364. MAR03950
   5,10-methylene-THF [cytosol] -> 5,10-methylene-THF [mitochondria] Closed in the default model.

365. Transport by ABCa11 into Extracellular Space
   5,10-methylene-THF [cytosol] + ATP [cytosol] + H2O [cytosol] -> ADP [cytosol] + H+ [cytosol] + Pi [cytosol] + 5,10-methylene-THF [extracellular]
   Genes: ABCB4 or ABCC2 or ABCC1 or ABCC5 or ABCG2 or ABCC11 or ABCC4
   Evidence: PMID 21568705 Closed in the default model.

366. Transport by Pcet into Extracellular Space
   H+ [extracellular] + 5,10-methylene-THF [extracellular] -> 5,10-methylene-THF [cytosol] + H+ [cytosol]
   Genes: SLC46A1
   Evidence: PMID 24653705, 23609145 Closed in the default model.

367. Transport by Folr into Extracellular Space, EC 3.6.3.44
   5,10-methylene-THF [extracellular] -> 5,10-methylene-THF [cytosol]
   Genes: FOLR1 or FOLR3 or FOLR2
   Evidence: PMID 21568705

368. Tetrahydrofolate Transport via Anion Antiport
   H2O [cytosol] + THF [extracellular] -> H2O [extracellular] + THF [cytosol]
   Genes: SLC19A1
   Evidence: PMID 11375437, 14770311 Closed in the default model.

369. MAR03952
   THF [cytosol] -> THF [mitochondria] Closed in the default model.

370. MAR08134
   THF [cytosol] -> THF [lysosome] Closed in the default model.

371. MAR06524
   chloride [extracellular] + Na+ [extracellular] -> chloride [cytosol] + Na+ [cytosol]
   Genes: SLC12A3 Closed in the default model.

372. MAR06525
   chloride [extracellular] + HCO3- [cytosol] -> chloride [cytosol] + HCO3- [extracellular]
   Genes: SLC4A1 or CELSR3 or SLC26A4 or SLC26A3 or SLC4A9 or SLC4A3 or SLC4A2 Closed in the default model.

373. MAR06526
   2 chloride [extracellular] + Na+ [extracellular] + NH4+ [extracellular] -> 2 chloride [cytosol] + Na+ [cytosol] + NH4+ [cytosol]
   Genes: SLC12A2 or SLC12A1 Closed in the default model.

374. MAR06527
   chloride [extracellular] + NH4+ [extracellular] -> chloride [cytosol] + NH4+ [cytosol]
   Genes: SLC12A7 or SLC12A4 or SLC12A6 Closed in the default model.

375. MAR06529
   chloride [extracellular] + 2 formate [cytosol] -> chloride [cytosol] + 2 formate [extracellular]
   Genes: SLC26A4 Closed in the default model.

376. MAR06031
   acetate [cytosol] + formate [extracellular] -> acetate [extracellular] + formate [cytosol]
   Genes: SLC16A8 or SLC16A6 or SLC16A7 or SLC16A3 or SLC16A1 or SLC16A4 or SLC16A5
   Evidence: PMID 12739169 Closed in the default model.

377. MAR04935
   acetate [extracellular] + H+ [extracellular] -> acetate [cytosol] + H+ [cytosol]
   Genes: SLC16A8 or SLC16A6 or SLC16A7 or SLC16A3 or SLC16A1 or SLC16A4 or SLC16A5
   Evidence: PMID 12107270, 12739169, 12829793, 17173541, 17245649, 18305372, 18375207, 8476015, 8557697, 9651205, 9786900 Closed in the default model.

378. MAR06015
   acetate [cytosol] + pyruvate [extracellular] -> acetate [extracellular] + pyruvate [cytosol]
   Genes: SLC16A8 or SLC16A6 or SLC16A7 or SLC16A3 or SLC16A1 or SLC16A4 or SLC16A5
   Evidence: PMID 12739169 Closed in the default model.

379. MAR06033
   acetate [extracellular] + L-lactate [cytosol] -> acetate [cytosol] + L-lactate [extracellular]
   Genes: SLC16A8 or SLC16A6 or SLC16A7 or SLC16A3 or SLC16A1 or SLC16A4 or SLC16A5
   Evidence: PMID 12739169 Closed in the default model.

380. MAR06032
   acetate [cytosol] + propanoate [extracellular] -> acetate [extracellular] + propanoate [cytosol]
   Genes: SLC16A8 or SLC16A6 or SLC16A7 or SLC16A3 or SLC16A1 or SLC16A4 or SLC16A5
   Evidence: PMID 12739169 Closed in the default model.

381. MAR06035
   acetate [cytosol] + retinoate [extracellular] <-> acetate [extracellular] + retinoate [cytosol]
   Genes: SLC16A8 or SLC16A6 or SLC16A7 or SLC16A3 or SLC16A1 or SLC16A4 or SLC16A5
   Evidence: PMID 12739169

382. MAR06036
   (R)-3-hydroxybutanoate [cytosol] + acetate [extracellular] -> (R)-3-hydroxybutanoate [extracellular] + acetate [cytosol]
   Genes: SLC16A8 or SLC16A6 or SLC16A7 or SLC16A3 or SLC16A1 or SLC16A4 or SLC16A5
   Evidence: PMID 12739169 Closed in the default model.

383. MAR06034
   acetate [cytosol] + butyrate [extracellular] -> acetate [extracellular] + butyrate [cytosol]
   Genes: SLC16A8 or SLC16A6 or SLC16A7 or SLC16A3 or SLC16A1 or SLC16A4 or SLC16A5
   Evidence: PMID 12739169 Closed in the default model.

384. MAR06051
   butyrate [cytosol] + retinoate [extracellular] -> butyrate [extracellular] + retinoate [cytosol]
   Genes: SLC16A8 or SLC16A6 or SLC16A7 or SLC16A3 or SLC16A1 or SLC16A4 or SLC16A5
   Evidence: PMID 12739169 Closed in the default model.

385. MAR06048
   butyrate [extracellular] + L-lactate [cytosol] -> butyrate [cytosol] + L-lactate [extracellular]
   Genes: SLC16A8 or SLC16A6 or SLC16A7 or SLC16A3 or SLC16A1 or SLC16A4 or SLC16A5
   Evidence: PMID 12739169 Closed in the default model.

386. Butyrate Mitochondrial Transport via Proton Symport, Reversible
   butyrate [cytosol] + H+ [cytosol] <-> H+ [mitochondria] + butyrate [mitochondria]
   Genes: SLC16A1

387. Butyrate Transport via Proton Symport, Reversible
   butyrate [extracellular] + H+ [extracellular] <-> butyrate [cytosol] + H+ [cytosol]
   Genes: SLC16A1
   Evidence: PMID 10510291, 11827462, 12739169, 7835905, 8476015, 9508842, 9649795, 9824713

388. MAR05998
   H+ [extracellular] + L-lactate [extracellular] -> H+ [cytosol] + L-lactate [cytosol]
   Genes: SLC16A8 or SLC16A6 or SLC16A7 or SLC16A3 or SLC16A1 or SLC16A4 or SLC16A5
   Evidence: PMID 12739169, 18305372 Closed in the default model.

389. MAR06018
   L-lactate [cytosol] + pyruvate [extracellular] -> L-lactate [extracellular] + pyruvate [cytosol]
   Genes: SLC16A8 or SLC16A6 or SLC16A7 or SLC16A3 or SLC16A1 or SLC16A4 or SLC16A5
   Evidence: PMID 12739169 Closed in the default model.

390. MAR06011
   2-hydroxybutyrate [cytosol] + L-lactate [extracellular] -> 2-hydroxybutyrate [extracellular] + L-lactate [cytosol]
   Genes: SLC16A8 or SLC16A6 or SLC16A7 or SLC16A3 or SLC16A1 or SLC16A4 or SLC16A5
   Evidence: PMID 12739169 Closed in the default model.

391. MAR06038
   formate [extracellular] + L-lactate [cytosol] -> formate [cytosol] + L-lactate [extracellular]
   Genes: SLC16A8 or SLC16A6 or SLC16A7 or SLC16A3 or SLC16A1 or SLC16A4 or SLC16A5
   Evidence: PMID 12739169 Closed in the default model.

392. MAR06016
   formate [cytosol] + pyruvate [extracellular] -> formate [extracellular] + pyruvate [cytosol]
   Genes: SLC16A8 or SLC16A6 or SLC16A7 or SLC16A3 or SLC16A1 or SLC16A4 or SLC16A5
   Evidence: PMID 12739169 Closed in the default model.

393. MAR06041
   (R)-3-hydroxybutanoate [cytosol] + formate [extracellular] -> (R)-3-hydroxybutanoate [extracellular] + formate [cytosol]
   Genes: SLC16A8 or SLC16A6 or SLC16A7 or SLC16A3 or SLC16A1 or SLC16A4 or SLC16A5
   Evidence: PMID 12739169 Closed in the default model.

394. MAR06037
   formate [cytosol] + propanoate [extracellular] -> formate [extracellular] + propanoate [cytosol]
   Genes: SLC16A8 or SLC16A6 or SLC16A7 or SLC16A3 or SLC16A1 or SLC16A4 or SLC16A5
   Evidence: PMID 12739169 Closed in the default model.

395. MAR06044
   propanoate [cytosol] + retinoate [extracellular] -> propanoate [extracellular] + retinoate [cytosol]
   Genes: SLC16A8 or SLC16A6 or SLC16A7 or SLC16A3 or SLC16A1 or SLC16A4 or SLC16A5
   Evidence: PMID 12739169 Closed in the default model.

396. MAR06042
   L-lactate [cytosol] + propanoate [extracellular] -> L-lactate [extracellular] + propanoate [cytosol]
   Genes: SLC16A8 or SLC16A6 or SLC16A7 or SLC16A3 or SLC16A1 or SLC16A4 or SLC16A5
   Evidence: PMID 12739169 Closed in the default model.

397. MAR06050
   (R)-3-hydroxybutanoate [cytosol] + L-lactate [extracellular] -> (R)-3-hydroxybutanoate [extracellular] + L-lactate [cytosol]
   Genes: SLC16A8 or SLC16A6 or SLC16A7 or SLC16A3 or SLC16A1 or SLC16A4 or SLC16A5
   Evidence: PMID 12739169 Closed in the default model.

398. MAR06049
   L-lactate [cytosol] + retinoate [extracellular] -> L-lactate [extracellular] + retinoate [cytosol]
   Genes: SLC16A8 or SLC16A6 or SLC16A7 or SLC16A3 or SLC16A1 or SLC16A4 or SLC16A5
   Evidence: PMID 12739169 Closed in the default model.

399. MAR08515
   L-lactate [extracellular] + Na+ [extracellular] -> L-lactate [cytosol] + Na+ [cytosol]
   Genes: SLC5A8 Closed in the default model.

400. MAR09622
   L-lactate [cytosol] + urate [extracellular] -> L-lactate [extracellular] + urate [cytosol]
   Genes: SLC22A12 Closed in the default model.

401. Transport of 15-Keto-Prostaglandin F2A, Lactate Antiport, EC 3.1.1.4
   L-lactate [extracellular] + 15-Keto-Prostaglandin F2A [cytosol] <-> L-lactate [cytosol] + 15-Keto-Prostaglandin F2A [extracellular]
   Evidence: PMID 11997326

402. MAR05411
   H+ [cytosol] + L-lactate [cytosol] <-> H+ [mitochondria] + L-lactate [mitochondria]
   Genes: SLC16A1
   Evidence: PMID 12811560, 18305372

403. MAR03007
   H+ [cytosol] + L-lactate [cytosol] <-> H+ [peroxisome] + L-lactate [peroxisome]
   Genes: SLC16A1
   Evidence: PMID 12739169, 18305372

404. Lactate Transport
   L-lactate [peroxisome] -> L-lactate [cytosol]
   Evidence: PMID 17173541 Closed in the default model.

405. Transport of L-Lactate via Diffusion, Mitochondrial, EC 2.3.1.21
   L-lactate [cytosol] -> L-lactate [mitochondria]
   Genes: AQP9
   Evidence: PMID 12096044, 16126913, 9733774 Closed in the default model.

406. Transport of Prostaglandin A2, Lactate Antiport
   L-lactate [extracellular] + prostaglandin A2 [cytosol] <-> L-lactate [cytosol] + prostaglandin A2 [extracellular]
   Evidence: PMID 11997326

407. Transport of Prostaglandin J2, Lactate Antiport
   L-lactate [extracellular] + prostaglandin J2 [cytosol] <-> L-lactate [cytosol] + prostaglandin J2 [extracellular]
   Evidence: PMID 11997326

408. Transport of Prostaglandin E3, Lactate Antiport
   L-lactate [extracellular] + prostaglandin E3 [cytosol] <-> L-lactate [cytosol] + prostaglandin E3 [extracellular]
   Evidence: PMID 11997326

409. Transport of 6-Oxo-Prostaglandin F1Alpha, Lactate Antiport
   6-oxo-prostaglandin F1alpha [cytosol] + L-lactate [extracellular] <-> L-lactate [cytosol] + 6-oxo-prostaglandin F1alpha [extracellular]
   Evidence: PMID 11997326

410. Transport of 15-Deoxy-Pgd2, Antiport with Lactate
   15-deoxy-PGD2 [cytosol] + L-lactate [extracellular] <-> L-lactate [cytosol] + 15-deoxy-PGD2 [extracellular]
   Evidence: PMID 11997326

411. MAR06193
   glutathionyl-leukotriene C4 [cytosol] + HCO3- [cytosol] + prostaglandin E3 [extracellular] -> glutathionyl-leukotriene C4 [extracellular] + HCO3- [extracellular] + prostaglandin E3 [cytosol]
   Genes: SLCO1B1
   Evidence: PMID 14579113, 11076396 Closed in the default model.

412. MAR06269
   prostaglandin E3 [cytosol] -> prostaglandin E3 [extracellular]
   Evidence: PMID 12883891, 12856180, 11023036, 1554704, 18021224, 4553030, 793184, 8725559, 8781017, 12739169 Closed in the default model.

413. MAR06194
   HCO3- [cytosol] + prostaglandin E3 [extracellular] + S-glutathionyl-2-4-dinitrobenzene [cytosol] -> HCO3- [extracellular] + prostaglandin E3 [cytosol] + S-glutathionyl-2-4-dinitrobenzene [extracellular]
   Genes: SLCO1B1
   Evidence: PMID 14579113, 11076396 Closed in the default model.

414. Transport of Prostaglandin E3, Intracellular
   prostaglandin E3 [nucleus] <-> prostaglandin E3 [cytosol]

415. MAR06195
   HCO3- [cytosol] + prostaglandin E3 [extracellular] + S-glutathionyl-ethacrynic acid [cytosol] -> HCO3- [extracellular] + prostaglandin E3 [cytosol] + S-glutathionyl-ethacrynic acid [extracellular]
   Genes: SLCO1B1
   Evidence: PMID 14579113, 11076396 Closed in the default model.

416. MAR06234
   GSH [cytosol] + HCO3- [cytosol] + prostaglandin E3 [extracellular] -> GSH [extracellular] + HCO3- [extracellular] + prostaglandin E3 [cytosol]
   Genes: SLCO2A1
   Evidence: PMID 11076394, 11076396, 14579113 Closed in the default model.

417. MAR06166
   glutathionyl-leukotriene C4 [cytosol] + HCO3- [cytosol] + prostaglandin A2 [extracellular] -> glutathionyl-leukotriene C4 [extracellular] + HCO3- [extracellular] + prostaglandin A2 [cytosol]
   Genes: SLCO1B1
   Evidence: PMID 14579113, 11076396 Closed in the default model.

418. MAR06260
   prostaglandin A2 [cytosol] -> prostaglandin A2 [extracellular]
   Evidence: PMID 12883891, 12856180, 11023036, 1554704, 18021224, 4553030, 793184, 8725559, 8781017, 12739169 Closed in the default model.

419. MAR06167
   HCO3- [cytosol] + prostaglandin A2 [extracellular] + S-glutathionyl-2-4-dinitrobenzene [cytosol] -> HCO3- [extracellular] + prostaglandin A2 [cytosol] + S-glutathionyl-2-4-dinitrobenzene [extracellular]
   Genes: SLCO1B1
   Evidence: PMID 14579113, 11076396 Closed in the default model.

420. MAR06168
   HCO3- [cytosol] + prostaglandin A2 [extracellular] + S-glutathionyl-ethacrynic acid [cytosol] -> HCO3- [extracellular] + prostaglandin A2 [cytosol] + S-glutathionyl-ethacrynic acid [extracellular]
   Genes: SLCO1B1
   Evidence: PMID 14579113, 11076396 Closed in the default model.

421. MAR06225
   GSH [cytosol] + HCO3- [cytosol] + prostaglandin A2 [extracellular] -> GSH [extracellular] + HCO3- [extracellular] + prostaglandin A2 [cytosol]
   Genes: SLCO2A1
   Evidence: PMID 11076394, 11076396, 14579113 Closed in the default model.

422. MAR05446
   ATP [cytosol] + H2O [cytosol] + urate [cytosol] -> ADP [cytosol] + H+ [cytosol] + Pi [cytosol] + urate [extracellular]
   Genes: ABCC4
   Evidence: PMID 16586096

423. MAR09198
   urate [extracellular] -> urate [cytosol]
   Genes: SLC2A9 Closed in the default model.

424. MAR08721
   retinoate [cytosol] -> retinoate [extracellular] Closed in the default model.

425. MAR06013
   2-hydroxybutyrate [cytosol] + retinoate [extracellular] -> 2-hydroxybutyrate [extracellular] + retinoate [cytosol]
   Genes: SLC16A8 or SLC16A6 or SLC16A7 or SLC16A3 or SLC16A1 or SLC16A4 or SLC16A5
   Evidence: PMID 12739169 Closed in the default model.

426. MAR08722
   retinoate [cytosol] -> retinoate [endoplasmic reticulum] Closed in the default model.

427. MAR06020
   pyruvate [cytosol] + retinoate [extracellular] -> pyruvate [extracellular] + retinoate [cytosol]
   Genes: SLC16A8 or SLC16A6 or SLC16A7 or SLC16A3 or SLC16A1 or SLC16A4 or SLC16A5
   Evidence: PMID 12739169 Closed in the default model.

428. MAR04928
   H+ [extracellular] + pyruvate [extracellular] -> H+ [cytosol] + pyruvate [cytosol]
   Genes: SLC16A8 or SLC16A6 or SLC16A7 or SLC16A3 or SLC16A1 or SLC16A4 or SLC16A5
   Evidence: PMID 12739169, 18305372 Closed in the default model.

429. MAR04926
   H+ [cytosol] + pyruvate [cytosol] -> H+ [mitochondria] + pyruvate [mitochondria]
   Genes: MPC1 or MPC2 or MPC1L
   Evidence: PMID 12739169, 18305372

430. MAR05426
   acetoacetate [cytosol] + pyruvate [mitochondria] <-> acetoacetate [mitochondria] + pyruvate [cytosol]

431. MAR04930
   H+ [cytosol] + pyruvate [cytosol] <-> H+ [peroxisome] + pyruvate [peroxisome]
   Genes: SLC16A8 or SLC16A6 or SLC16A7 or SLC16A3 or SLC16A1 or SLC16A4 or SLC16A5
   Evidence: PMID 12739169, 18305372

432. Pyruvate Transport by Smct1
   Na+ [extracellular] + pyruvate [extracellular] -> Na+ [cytosol] + pyruvate [cytosol]
   Genes: SLC5A8 Closed in the default model.

433. MAR06040
   formate [cytosol] + retinoate [extracellular] -> formate [extracellular] + retinoate [cytosol]
   Genes: SLC16A8 or SLC16A6 or SLC16A7 or SLC16A3 or SLC16A1 or SLC16A4 or SLC16A5
   Evidence: PMID 12739169 Closed in the default model.

434. MAR06053
   (R)-3-hydroxybutanoate [cytosol] + retinoate [extracellular] -> (R)-3-hydroxybutanoate [extracellular] + retinoate [cytosol]
   Genes: SLC16A8 or SLC16A6 or SLC16A7 or SLC16A3 or SLC16A1 or SLC16A4 or SLC16A5
   Evidence: PMID 12739169 Closed in the default model.

435. Propionate Transport, Diffusion
   propanoate [cytosol] -> propanoate [mitochondria]
   Evidence: PMID 8135845 Closed in the default model.

436. MAR06045
   (R)-3-hydroxybutanoate [cytosol] + propanoate [extracellular] -> (R)-3-hydroxybutanoate [extracellular] + propanoate [cytosol]
   Genes: SLC16A8 or SLC16A6 or SLC16A7 or SLC16A3 or SLC16A1 or SLC16A4 or SLC16A5
   Evidence: PMID 12739169 Closed in the default model.

437. Propionate Transport, Diffusion
   propanoate [extracellular] -> propanoate [cytosol]
   Evidence: PMID 8135845 Closed in the default model.

438. Propionate Transport by Smct1
   Na+ [extracellular] + propanoate [extracellular] -> Na+ [cytosol] + propanoate [cytosol]
   Genes: SLC5A8 Closed in the default model.

439. MAR08670
   2 chloride [extracellular] + formate [cytosol] -> 2 chloride [cytosol] + formate [extracellular]
   Genes: SLC26A6 Closed in the default model.

440. MAR04944
   formate [cytosol] -> formate [mitochondria]
   Genes: SLC19A1
   Evidence: PMID 11300510, 16171773, 18288723, 3768436, 911815 Closed in the default model.

441. MAR08871
   formate [cytosol] -> formate [nucleus] Closed in the default model.

442. MAR04942
   formate [cytosol] <-> formate [endoplasmic reticulum]
   Genes: SLC19A1
   Evidence: PMID 11300510, 16171773, 18288723, 3768436, 911815

443. Butyrate Transport by Smct1
   butyrate [extracellular] + Na+ [extracellular] -> butyrate [cytosol] + Na+ [cytosol]
   Genes: SLC5A8 Closed in the default model.

444. MAR05292
   acetate [cytosol] <-> acetate [mitochondria]
   Genes: SLC16A12 or SLC16A9 or SLC16A13
   Evidence: PMID 11004451, 911815

445. MAR08496
   acetate [cytosol] -> acetate [Golgi apparatus]
   Genes: SLC16A12 or SLC16A9 or SLC16A13 Closed in the default model.

446. Acetate Mitochondrial Transport via Proton Symport, EC 2.1.1.4
   acetate [cytosol] + H+ [cytosol] -> acetate [mitochondria] + H+ [mitochondria]
   Evidence: PMID 10198029, 15755952 Closed in the default model.

447. MAR06532
   2 chloride [extracellular] + HCO3- [cytosol] -> 2 chloride [cytosol] + HCO3- [extracellular]
   Genes: SLC4A8 or SLC4A10 or SLC26A6 Closed in the default model.

448. MAR06534
   chloride [extracellular] + 2 HCO3- [cytosol] -> chloride [cytosol] + 2 HCO3- [extracellular]
   Genes: SLC26A8 or SLC26A7 or SLC26A2 or SLC26A9 Closed in the default model.

449. MAR08671
   chloride [extracellular] + 2 iodide [cytosol] -> chloride [cytosol] + 2 iodide [extracellular]
   Genes: SLC26A4 Closed in the default model.

450. MAR06989
   iodide [extracellular] + Na+ [extracellular] -> iodide [cytosol] + Na+ [cytosol]
   Genes: SLC5A5

451. MAR07739
   iodide [cytosol] -> iodide [extracellular]
   Genes: SLC5A8 Closed in the default model.

452. MAR08924
   iodide [extracellular] + 2 Na+ [extracellular] -> iodide [cytosol] + 2 Na+ [cytosol]
   Genes: SLC5A5 Closed in the default model.

453. MAR06990
   iodide [cytosol] -> iodide [endoplasmic reticulum] Closed in the default model.

454. MAR09591
   alanine [extracellular] + chloride [extracellular] + 2 Na+ [extracellular] -> alanine [cytosol] + chloride [cytosol] + 2 Na+ [cytosol]
   Genes: SLC6A9 or SLC6A14 Closed in the default model.

455. MAR05458
   alanine [cytosol] + glycine [extracellular] <-> alanine [extracellular] + glycine [cytosol]
   Genes: SLC7A5 or SLC7A10 or SLC3A2
   Evidence: PMID 14770309, 14770310

456. MAR05077
   alanine [extracellular] -> alanine [cytosol]
   Genes: (SLC7A8 and SLC3A2) or SLC7A2 or SLC7A5 or SLC36A1 or SLC7A10 or SLC7A1 or SLC43A1 or SLC7A7 or SLC7A3 or SLC43A2
   Evidence: PMID 12930836, 16288981, 911815, 10049700, 10574970, 11389679, 11557028, 11564694, 12824232, 14574404 Closed in the default model.

457. MAR05473
   alanine [cytosol] + glutamine [extracellular] <-> alanine [extracellular] + glutamine [cytosol]
   Genes: SLC7A5 or SLC7A10 or SLC3A2
   Evidence: PMID 14770309, 14770310

458. MAR05305
   alanine [extracellular] + Na+ [extracellular] -> alanine [cytosol] + Na+ [cytosol]
   Genes: SLC7A2 or SLC6A15 or SLC1A5 or SLC38A1 or SLC1A4 or SLC38A2 or SLC38A4 or SLC7A1 or SLC7A3 or SLC6A19 or SLC6A14
   Evidence: PMID 12845534, 10823827, 11452978, 15632147 Closed in the default model.

459. MAR05474
   alanine [cytosol] + serine [extracellular] <-> alanine [extracellular] + serine [cytosol]
   Genes: SLC7A5
   Evidence: PMID 14770309, 14770310

460. MAR05307
   alanine [extracellular] + H+ [cytosol] + 2 Na+ [extracellular] -> alanine [cytosol] + H+ [extracellular] + 2 Na+ [cytosol]
   Genes: SLC38A5 or SLC38A3

461. MAR05475
   alanine [cytosol] + methionine [extracellular] <-> alanine [extracellular] + methionine [cytosol]
   Genes: SLC7A5
   Evidence: PMID 14770309, 14770310

462. MAR05476
   alanine [cytosol] + tryptophan [extracellular] <-> alanine [extracellular] + tryptophan [cytosol]
   Genes: SLC7A5
   Evidence: PMID 14770309, 14770310

463. MAR05477
   alanine [cytosol] + phenylalanine [extracellular] <-> alanine [extracellular] + phenylalanine [cytosol]
   Genes: SLC7A5
   Evidence: PMID 14770309, 14770310

464. MAR05478
   alanine [cytosol] + tyrosine [extracellular] <-> alanine [extracellular] + tyrosine [cytosol]
   Genes: SLC7A5
   Evidence: PMID 14770309, 14770310

465. MAR05479
   alanine [cytosol] + cysteine [extracellular] <-> alanine [extracellular] + cysteine [cytosol]
   Genes: SLC7A5
   Evidence: PMID 14770309, 14770310

466. MAR05480
   alanine [cytosol] + leucine [extracellular] <-> alanine [extracellular] + leucine [cytosol]
   Genes: SLC7A5
   Evidence: PMID 14770309, 14770310

467. MAR05481
   alanine [cytosol] + proline [extracellular] <-> alanine [extracellular] + proline [cytosol]
   Genes: SLC7A5
   Evidence: PMID 14770309, 14770310

468. MAR05482
   alanine [cytosol] + asparagine [extracellular] <-> alanine [extracellular] + asparagine [cytosol]
   Genes: SLC7A5
   Evidence: PMID 14770309, 14770310

469. MAR05483
   alanine [cytosol] + valine [extracellular] <-> alanine [extracellular] + valine [cytosol]
   Genes: SLC7A5
   Evidence: PMID 14770309, 14770310

470. MAR05484
   alanine [cytosol] + threonine [extracellular] <-> alanine [extracellular] + threonine [cytosol]
   Genes: SLC7A5
   Evidence: PMID 14770309, 14770310

471. MAR05485
   alanine [cytosol] + homoserine [extracellular] <-> alanine [extracellular] + homoserine [cytosol]
   Genes: SLC7A5
   Evidence: PMID 14770309, 14770310

472. MAR05486
   alanine [cytosol] + isoleucine [extracellular] <-> alanine [extracellular] + isoleucine [cytosol]
   Genes: SLC7A5
   Evidence: PMID 14770309, 14770310

473. MAR05602
   alanine [extracellular] + glycine [cytosol] + Na+ [extracellular] -> alanine [cytosol] + glycine [extracellular] + Na+ [cytosol]
   Genes: SLC7A6 or SLC7A5
   Evidence: PMID 14770309, 14770310 Closed in the default model.

474. MAR05587
   alanine [cytosol] + glycine [extracellular] + Na+ [extracellular] -> alanine [extracellular] + glycine [cytosol] + Na+ [cytosol]
   Genes: SLC7A6 or SLC7A5
   Evidence: PMID 14770309, 14770310 Closed in the default model.

475. MAR05603
   alanine [extracellular] + glutamine [cytosol] + Na+ [extracellular] -> alanine [cytosol] + glutamine [extracellular] + Na+ [cytosol]
   Genes: SLC7A6 or SLC1A5
   Evidence: PMID 14770309, 14770310 Closed in the default model.

476. MAR05618
   alanine [cytosol] + glutamine [extracellular] + Na+ [extracellular] -> alanine [extracellular] + glutamine [cytosol] + Na+ [cytosol]
   Genes: SLC7A6 or SLC1A5
   Evidence: PMID 14770309, 14770310 Closed in the default model.

477. MAR05604
   alanine [extracellular] + Na+ [extracellular] + serine [cytosol] -> alanine [cytosol] + Na+ [cytosol] + serine [extracellular]
   Genes: SLC7A6 or SLC1A5 or SLC1A4
   Evidence: PMID 14770309, 14770310 Closed in the default model.

478. MAR05633
   alanine [cytosol] + Na+ [extracellular] + serine [extracellular] -> alanine [extracellular] + Na+ [cytosol] + serine [cytosol]
   Genes: SLC7A6 or SLC1A5 or SLC1A4
   Evidence: PMID 14770309, 14770310 Closed in the default model.

479. MAR05605
   alanine [extracellular] + methionine [cytosol] + Na+ [extracellular] -> alanine [cytosol] + methionine [extracellular] + Na+ [cytosol]
   Genes: SLC7A6 or SLC7A5
   Evidence: PMID 14770309, 14770310 Closed in the default model.

480. MAR05648
   alanine [cytosol] + methionine [extracellular] + Na+ [extracellular] -> alanine [extracellular] + methionine [cytosol] + Na+ [cytosol]
   Genes: SLC7A6 or SLC7A5
   Evidence: PMID 14770309, 14770310 Closed in the default model.

481. MAR05606
   alanine [extracellular] + Na+ [extracellular] + tryptophan [cytosol] -> alanine [cytosol] + Na+ [cytosol] + tryptophan [extracellular]
   Genes: SLC7A6 or SLC7A5
   Evidence: PMID 14770309, 14770310 Closed in the default model.

482. MAR05663
   alanine [cytosol] + Na+ [extracellular] + tryptophan [extracellular] -> alanine [extracellular] + Na+ [cytosol] + tryptophan [cytosol]
   Genes: SLC7A6 or SLC7A5
   Evidence: PMID 14770309, 14770310 Closed in the default model.

483. MAR05607
   alanine [extracellular] + Na+ [extracellular] + phenylalanine [cytosol] -> alanine [cytosol] + Na+ [cytosol] + phenylalanine [extracellular]
   Genes: SLC7A6 or SLC7A5
   Evidence: PMID 14770309, 14770310 Closed in the default model.

484. MAR05678
   alanine [cytosol] + Na+ [extracellular] + phenylalanine [extracellular] -> alanine [extracellular] + Na+ [cytosol] + phenylalanine [cytosol]
   Genes: SLC7A6
   Evidence: PMID 14770309, 14770310 Closed in the default model.

485. MAR05608
   alanine [extracellular] + Na+ [extracellular] + tyrosine [cytosol] -> alanine [cytosol] + Na+ [cytosol] + tyrosine [extracellular]
   Genes: SLC7A6 or SLC7A5
   Evidence: PMID 14770309, 14770310 Closed in the default model.

486. MAR05693
   alanine [cytosol] + Na+ [extracellular] + tyrosine [extracellular] -> alanine [extracellular] + Na+ [cytosol] + tyrosine [cytosol]
   Genes: SLC7A6
   Evidence: PMID 14770309, 14770310 Closed in the default model.

487. MAR05609
   alanine [extracellular] + cysteine [cytosol] + Na+ [extracellular] -> alanine [cytosol] + cysteine [extracellular] + Na+ [cytosol]
   Genes: SLC7A6 or SLC1A5 or SLC1A4
   Evidence: PMID 14770309, 14770310 Closed in the default model.

488. MAR05708
   alanine [cytosol] + cysteine [extracellular] + Na+ [extracellular] -> alanine [extracellular] + cysteine [cytosol] + Na+ [cytosol]
   Genes: SLC7A6 or SLC1A5 or SLC1A4
   Evidence: PMID 14770309, 14770310 Closed in the default model.

489. MAR05610
   alanine [extracellular] + leucine [cytosol] + Na+ [extracellular] -> alanine [cytosol] + leucine [extracellular] + Na+ [cytosol]
   Genes: SLC7A6 or SLC7A5
   Evidence: PMID 14770309, 14770310 Closed in the default model.

490. MAR05723
   alanine [cytosol] + leucine [extracellular] + Na+ [extracellular] -> alanine [extracellular] + leucine [cytosol] + Na+ [cytosol]
   Genes: SLC7A6
   Evidence: PMID 14770309, 14770310 Closed in the default model.

491. MAR05611
   alanine [extracellular] + Na+ [extracellular] + proline [cytosol] -> alanine [cytosol] + Na+ [cytosol] + proline [extracellular]
   Genes: SLC7A6 or SLC7A5
   Evidence: PMID 14770309, 14770310 Closed in the default model.

492. MAR05738
   alanine [cytosol] + Na+ [extracellular] + proline [extracellular] -> alanine [extracellular] + Na+ [cytosol] + proline [cytosol]
   Genes: SLC7A6
   Evidence: PMID 14770309, 14770310 Closed in the default model.

493. MAR05612
   alanine [extracellular] + asparagine [cytosol] + Na+ [extracellular] -> alanine [cytosol] + asparagine [extracellular] + Na+ [cytosol]
   Genes: SLC7A6 or SLC1A5
   Evidence: PMID 14770309, 14770310 Closed in the default model.

494. MAR05753
   alanine [cytosol] + asparagine [extracellular] + Na+ [extracellular] -> alanine [extracellular] + asparagine [cytosol] + Na+ [cytosol]
   Genes: SLC7A6 or SLC1A5
   Evidence: PMID 14770309, 14770310 Closed in the default model.

495. MAR05613
   alanine [extracellular] + Na+ [extracellular] + valine [cytosol] -> alanine [cytosol] + Na+ [cytosol] + valine [extracellular]
   Genes: SLC7A6 or SLC7A5
   Evidence: PMID 14770309, 14770310 Closed in the default model.

496. MAR05768
   alanine [cytosol] + Na+ [extracellular] + valine [extracellular] -> alanine [extracellular] + Na+ [cytosol] + valine [cytosol]
   Genes: SLC7A6
   Evidence: PMID 14770309, 14770310 Closed in the default model.